TannulataAnkara (maureencarey/paradigm): Valine, leucine and isoleucine degradation
Organism: an organism or community that the file does not name
3 reactions and 4 genes.
The model file names no subsystems; reactions are grouped by the subsystem or pathway that their identifiers have in BiGG, VMH, KEGG or MetaCyc, so a group may be only a fragment of its pathway.

reaction | equation | compartment | EC | gene rule | PMID
2-oxoisovalerate dehydrogenase (acylating; 4-methyl-2-oxopentaoate) | 4-Methyl-2-oxopentanoate + CoA + NAD+ → CO2 + Isovaleryl-CoA + NADH | cytosol | 1.2.1.25 | (TA03445-t26_1-p1 and TA06600-t26_1-p1 and TA08530-t26_1-p1) or (TA03445-t26_1-p1 and TA06600-t26_1-p1) or (TA06600-t26_1-p1 and TA08530-t26_1-p1 and TA10340-t26_1-p1) or TA06600-t26_1-p1 | -
2-oxoisovalerate dehydrogenase (acylating; 3-methyl-2-oxobutanoate) | 3-Methyl-2-oxobutanoate + CoA + NAD+ → CO2 + Isobutyryl-CoA + NADH | cytosol | 1.2.1.25 | (TA03445-t26_1-p1 and TA06600-t26_1-p1 and TA08530-t26_1-p1) or (TA03445-t26_1-p1 and TA06600-t26_1-p1) or (TA06600-t26_1-p1 and TA08530-t26_1-p1 and TA10340-t26_1-p1) or TA06600-t26_1-p1 | -
2-oxoisovalerate dehydrogenase (acylating; 3-methyl-2-oxopentanoate) | (S)-3-Methyl-2-oxopentanoate + CoA + NAD+ → 2-Methylbutanoyl-CoA + CO2 + NADH | cytosol | 1.2.1.25 | (TA03445-t26_1-p1 and TA06600-t26_1-p1 and TA08530-t26_1-p1) or (TA03445-t26_1-p1 and TA06600-t26_1-p1) or (TA06600-t26_1-p1 and TA08530-t26_1-p1 and TA10340-t26_1-p1) or TA06600-t26_1-p1 | -